# De Novo Triacylglycerol Biosynthesis TG(i-22:0/19:0/a-17:0) (SMP0041826, PW042730)

Organism: Homo sapiens
Category: Metabolic

## Description
A triglyceride (TG, triacylglycerol, TAG, or triacylglyceride) is an ester derived from glycerol and three fatty acids. Triglycerides are the main constituents of body fat in humans and other animals, as well as vegetable fat. They are also present in the blood to enable the bidirectional transference of adipose fat and blood glucose from the liver, and are a major component of human skin oils. (Wikipedia) De novo biosynthesis of triglycerides is also known as the phosphatidic acid pathway, and it is mainly associated with the liver and adipose tissue. All membrane-localized enzymes are coloured dark green in the image. First, dihydroxyacetone phosphate (or glycerone phosphate) from glycolysis is used by the cytosolic enzyme glycerol-3-phosphate dehydrogenase [NAD(+)] to synthesize sn-glycerol 3-phosphate. Second, the mitochondrial outer membrane enzyme glycerol-3-phosphate acyltransferase esterifies an acyl-group to the sn-1 position of sn-glycerol 3-phosphate to form 1-acyl-sn-glycerol 3-phosphate (lysophosphatidic acid or LPA). The next three steps are localized to the endoplasmic reticulum membrane. The enzyme 1-acyl-sn-glycerol-3-phosphate acyltransferase converts LPA into phosphatidic acid (1,2-diacyl-sn-glycerol 3-phosphate) by esterifying an acyl-group to the sn-2 position of the glycerol backbone. Next, magnesium-dependent phosphatidate phosphatase catalyzes the conversion of phosphatidic acid into diacylglycerol. Last, the enzyme diacylglycerol O-acyltransferase synthesizes triacylglycerol from diacylglycerol and a fatty acyl-CoA.

## Proteins
Glycerol-3-phosphate acyltransferase 1, mitochondrial (GPAM, Q9HCL2); Glycerol-3-phosphate dehydrogenase [NAD(+)], cytoplasmic (GPD1, P21695); 1-acyl-sn-glycerol-3-phosphate acyltransferase alpha (AGPAT1, Q99943); Diacylglycerol O-acyltransferase 1 (DGAT1, O75907); Phosphatidate phosphatase LPIN1 (LPIN1, Q14693)

## Metabolites
Anteisoheptadecanoyl-CoA; Coenzyme A; DG(i-22:0/19:0/0:0); Dihydroxyacetone phosphate; Glycerol 3-phosphate; Hydrogen Ion; Isodocosanoyl-CoA; LPA(i-22:0/0:0); NAD; NADH; Nonadecanoyl-CoA; PA(i-22:0/19:0); Phosphate; TG(i-22:0/19:0/a-17:0); Water

## Steps
1. NADH + Dihydroxyacetone phosphate + Hydrogen Ion => NAD + Glycerol 3-phosphate; catalysed by Glycerol-3-phosphate dehydrogenase [NAD(+)], cytoplasmic (GPD1)
2. Isodocosanoyl-CoA + Glycerol 3-phosphate => Coenzyme A + LPA(i-22:0/0:0); catalysed by Glycerol-3-phosphate acyltransferase 1, mitochondrial (GPAM)
3. Nonadecanoyl-CoA + LPA(i-22:0/0:0) => Coenzyme A + PA(i-22:0/19:0); catalysed by 1-acyl-sn-glycerol-3-phosphate acyltransferase alpha (AGPAT1)
4. Water + PA(i-22:0/19:0) => DG(i-22:0/19:0/0:0) + Phosphate; catalysed by Phosphatidate phosphatase LPIN1 (LPIN1)
5. Anteisoheptadecanoyl-CoA + DG(i-22:0/19:0/0:0) => Coenzyme A + TG(i-22:0/19:0/a-17:0); catalysed by Diacylglycerol O-acyltransferase 1 (DGAT1)

## Linked pathways
Glycolysis via Dihydroxyacetone phosphate

## References
PMID 18238778, PMID 21873652, PMID 16214399, PMID 8944226, PMID 24549054, PMID 7772607, PMID 14702039, PMID 17974005